# Phosphatidylethanolamine Biosynthesis PE(20:5(5Z,8Z,11Z,14Z,17Z)/22:5(7Z,10Z,13Z,16Z,19Z)) (SMP0082625, PW083643)

Organism: Bos taurus
Category: Metabolic

## Reactions
1. PC(20:5(5Z,8Z,11Z,14Z,17Z)/22:5(7Z,10Z,13Z,16Z,19Z)) + L-Serine => Choline + PS(20:5(5Z,8Z,11Z,14Z,17Z)/22:5(7Z,10Z,13Z,16Z,19Z)); catalysed by Phosphatidylserine synthase 1 (PTDSS1); EC 2.7.8.-
2. Transport: PS(20:5(5Z,8Z,11Z,14Z,17Z)/22:5(7Z,10Z,13Z,16Z,19Z)) [Endoplasmic Reticulum Membrane] => PS(20:5(5Z,8Z,11Z,14Z,17Z)/22:5(7Z,10Z,13Z,16Z,19Z)) [Mitochondrial Inner Membrane]
3. PS(20:5(5Z,8Z,11Z,14Z,17Z)/22:5(7Z,10Z,13Z,16Z,19Z)) => PE(20:5(5Z,8Z,11Z,14Z,17Z)/22:5(7Z,10Z,13Z,16Z,19Z)) + Carbon dioxide; catalysed by Phosphatidylserine decarboxylase proenzyme, mitochondrial (PISD)
4. Transport: PE(20:5(5Z,8Z,11Z,14Z,17Z)/22:5(7Z,10Z,13Z,16Z,19Z)) [Endoplasmic Reticulum Membrane] => PE(20:5(5Z,8Z,11Z,14Z,17Z)/22:5(7Z,10Z,13Z,16Z,19Z)) [Mitochondrial Inner Membrane]
5. Ethanolamine + Adenosine triphosphate => Adenosine diphosphate + Hydrogen Ion + O-Phosphoethanolamine; catalysed by Choline kinase alpha (CHKA); EC 2.7.1.82
6. Cytidine triphosphate + O-Phosphoethanolamine => CDP-Ethanolamine + Pyrophosphate; catalysed by Ethanolamine-phosphate cytidylyltransferase (PCYT2); EC 2.7.7.14
7. CDP-Ethanolamine + DG(20:5(5Z,8Z,11Z,14Z,17Z)/22:5(7Z,10Z,13Z,16Z,19Z)/0:0) => Cytidine monophosphate + PE(20:5(5Z,8Z,11Z,14Z,17Z)/22:5(7Z,10Z,13Z,16Z,19Z)); catalysed by Ethanolaminephosphotransferase 1 (SELENOI)

## Linked pathways
Phosphatidylcholine Biosynthesis via PC(20:5(5Z,8Z,11Z,14Z,17Z)/22:5(7Z,10Z,13Z,16Z,19Z))

## Proteins
Phosphatidylserine decarboxylase proenzyme, mitochondrial (PISD, Q58DH2); Ethanolamine-phosphate cytidylyltransferase (PCYT2, Q5EA75); Choline kinase alpha (CHKA, F1MI39); Phosphatidylserine synthase 1 (PTDSS1, Q2KHY9); Ethanolaminephosphotransferase 1 (SELENOI, Q17QM4)

## Metabolites
Adenosine diphosphate; Adenosine triphosphate; CDP-Ethanolamine; Carbon dioxide; Choline; Cytidine monophosphate; Cytidine triphosphate; DG(20:5(5Z,8Z,11Z,14Z,17Z)/22:5(7Z,10Z,13Z,16Z,19Z)/0:0); Ethanolamine; Hydrogen Ion; L-Serine; O-Phosphoethanolamine; PC(20:5(5Z,8Z,11Z,14Z,17Z)/22:5(7Z,10Z,13Z,16Z,19Z)); PE(20:5(5Z,8Z,11Z,14Z,17Z)/22:5(7Z,10Z,13Z,16Z,19Z)); PS(20:5(5Z,8Z,11Z,14Z,17Z)/22:5(7Z,10Z,13Z,16Z,19Z)); Pyrophosphate

## Description
Phosphatidylethanolamines (PE) are a class of phospholipids that incorporate a phosphoric acid headgroup into a diacylglycerol backbone. They are the second most abundant phospholipid in eukaryotic cell membranes, and contrary to phosphatidylcholine, it is concentrated with phosphatidylserine in the cell membrane's inner leaflet. In the visualization, all enzymes that are dark green in colour are membrane-localized. The first pathway synthesizes phosphatidylethanolamine from ethanolamine via the Kennedy pathway. First, the cytosol-localized enzyme choline/ethanolamine kinase catalyzes the conversion of choline into phosphocholine. Second, choline-phosphate cytidylyltransferase, localized to the endoplasmic reticulum membrane, catalyzes the conversion of phosphocholine to CDP-choline. Last, choline/ethanolaminephosphotransferase catalyzes phosphatidylcholine biosynthesis from CDP-choline. It requires either magnesium or manganese ions as cofactors. Phosphatidylethanolamine is also synthesized from phosphatidylserine at the mitochondrial inner membrane by phosphatidylserine decarboxylase. Phosphatidylserine, itself, is synthesized using a base-exchange reaction with phosphatidylcholine. This reaction is catalyzed by phosphatidylserine synthase which is located in the endoplasmic reticulum membrane.